De Novo Triacylglycerol Biosynthesis TG(14:1(9Z)/22:6(4Z,7Z,10Z,13Z,16Z,19Z)/20:3(8Z,11Z,14Z)) (SMP0032616, PW033516)

Organism: Homo sapiens
Category: Metabolic

Summary:
A triglyceride (TG, triacylglycerol, TAG, or triacylglyceride) is an ester derived from glycerol and three fatty acids. Triglycerides are the main constituents of body fat in humans and other animals, as well as vegetable fat. They are also present in the blood to enable the bidirectional transference of adipose fat and blood glucose from the liver, and are a major component of human skin oils. (Wikipedia) De novo biosynthesis of triglycerides is also known as the phosphatidic acid pathway, and it is mainly associated with the liver and adipose tissue. All membrane-localized enzymes are coloured dark green in the image. First, dihydroxyacetone phosphate (or glycerone phosphate) from glycolysis is used by the cytosolic enzyme glycerol-3-phosphate dehydrogenase [NAD(+)] to synthesize sn-glycerol 3-phosphate. Second, the mitochondrial outer membrane enzyme glycerol-3-phosphate acyltransferase esterifies an acyl-group to the sn-1 position of sn-glycerol 3-phosphate to form 1-acyl-sn-glycerol 3-phosphate (lysophosphatidic acid or LPA). The next three steps are localized to the endoplasmic reticulum membrane. The enzyme 1-acyl-sn-glycerol-3-phosphate acyltransferase converts LPA into phosphatidic acid (1,2-diacyl-sn-glycerol 3-phosphate) by esterifying an acyl-group to the sn-2 position of the glycerol backbone. Next, magnesium-dependent phosphatidate phosphatase catalyzes the conversion of phosphatidic acid into diacylglycerol. Last, the enzyme diacylglycerol O-acyltransferase synthesizes triacylglycerol from diacylglycerol and a fatty acyl-CoA.

Steps:
1. NADH + Dihydroxyacetone phosphate + Hydrogen Ion => NAD + Glycerol 3-phosphate; catalysed by Glycerol-3-phosphate dehydrogenase [NAD(+)], cytoplasmic (GPD1)
2. Myristoleoyl-CoA + Glycerol 3-phosphate => Coenzyme A + LPA(14:1(9Z)/0:0); catalysed by Glycerol-3-phosphate acyltransferase 1, mitochondrial (GPAM)
3. Docosahexaenoyl-CoA + LPA(14:1(9Z)/0:0) => Coenzyme A + PA(14:1(9Z)/22:6(4Z,7Z,10Z,13Z,16Z,19Z)); catalysed by 1-acyl-sn-glycerol-3-phosphate acyltransferase alpha (AGPAT1)
4. Water + PA(14:1(9Z)/22:6(4Z,7Z,10Z,13Z,16Z,19Z)) => DG(14:1(9Z)/22:6(4Z,7Z,10Z,13Z,16Z,19Z)/0:0) + Phosphate; catalysed by Phosphatidate phosphatase LPIN1 (LPIN1)
5. DG(14:1(9Z)/22:6(4Z,7Z,10Z,13Z,16Z,19Z)/0:0) + Dihomo-gamma-Linolenoyl-CoA => TG(14:1(9Z)/22:6(4Z,7Z,10Z,13Z,16Z,19Z)/20:3(8Z,11Z,14Z)) + Coenzyme A; catalysed by Diacylglycerol O-acyltransferase 1 (DGAT1)

Linked pathways:
Glycolysis via Dihydroxyacetone phosphate

Proteins:
Glycerol-3-phosphate acyltransferase 1, mitochondrial (GPAM, Q9HCL2); Glycerol-3-phosphate dehydrogenase [NAD(+)], cytoplasmic (GPD1, P21695); 1-acyl-sn-glycerol-3-phosphate acyltransferase alpha (AGPAT1, Q99943); Diacylglycerol O-acyltransferase 1 (DGAT1, O75907); Phosphatidate phosphatase LPIN1 (LPIN1, Q14693)

Metabolites:
Coenzyme A; DG(14:1(9Z)/22:6(4Z,7Z,10Z,13Z,16Z,19Z)/0:0); Dihomo-gamma-Linolenoyl-CoA; Dihydroxyacetone phosphate; Docosahexaenoyl-CoA; Glycerol 3-phosphate; Hydrogen Ion; LPA(14:1(9Z)/0:0); Myristoleoyl-CoA; NAD; NADH; PA(14:1(9Z)/22:6(4Z,7Z,10Z,13Z,16Z,19Z)); Phosphate; TG(14:1(9Z)/22:6(4Z,7Z,10Z,13Z,16Z,19Z)/20:3(8Z,11Z,14Z)); Water

References:
PMID 18238778, PMID 21873652, PMID 16214399, PMID 8944226, PMID 24549054, PMID 7772607, PMID 14702039, PMID 17974005